A KEGG organism pathway
Organism: Dehalococcoides mccartyi CG4 (Prokaryotes > Bacteria > Chloroflexota > Dehalococcoides)
Derived from the reference map by orthology, which does not show that the pathway is active here.

Interactions and regulation (reference wiring, genes placed by orthology):
  Key: -> activation, -| inhibition, => induced expression, =| repressed expression, --- binding, -+- dissociation, ..> indirect effect, -/- lost interaction, ... state change.
  Orthophosphate is linked to X793_00705 [phoR] (relation type not given)
  X793_00705 [phoR] -> X793_05075 [phoB1] (phosphorylation)
  Copper is linked to X793_05640 [cusS] (relation type not given)
  X793_01835 [degS] -> X793_06180 [degU] (phosphorylation)
  Ubiquinone/Menaquinone/2-Demethylmenaquinone -| X793_00825 [arcB]

Genes:
  X793_00705: ATPase [K07636; EC 2.7.13.3]
  X793_05075: transcriptional regulator [K07658]
  X793_00715: phosphate-binding protein [K02040]
  X793_04905: serine protease [K04771; EC 3.4.21.107]
  X793_04910: serine protease [K04771; EC 3.4.21.107]
  X793_05880: serine protease [K04771; EC 3.4.21.107]
  X793_05640: ATPase [K07644; EC 2.7.13.3]
  X793_00800: chemotaxis protein CheY [K07667]
  X793_00820: chemotaxis protein CheY [K07667]
  X793_01235: chemotaxis protein CheY [K07667]
  X793_01260: transcriptional regulator [K07667]
  X793_01265: transcriptional regulator [K07667]
  X793_00825: ATPase [K07648; EC 2.7.13.3]
  X793_00005: chromosomal replication initiation protein [K02313]
  X793_01835: ATPase [K07777; EC 2.7.13.3]
  X793_06180: LuxR family transcriptional regulator [K07692]
  X793_05065: nitrogen regulatory protein P-II [K04751]
  X793_05060: glutamine synthetase [K01915; EC 6.3.1.2]
  X793_06945: glutamine synthetase [K01915; EC 6.3.1.2]
  X793_00695: general secretion pathway protein H [K02650]
  X793_06230: general secretion pathway protein [K02650]
  X793_00590: oxidoreductase [K06282; EC 1.12.99.6]
  X793_01180: Crp/Fnr family transcription regulator [K10914]

Name of this pathway: Two-component system - Dehalococcoides mccartyi CG4
KEGG pathway dmy02020
Class: Environmental Information Processing > Signal transduction
